Escherichia_coli_O85:H1_strain_03-3638_SEED_model (emmamglass/reconstructor): Fatty Acid Degradation
Organism: Escherichia coli O85:H1
5 reactions and 12 genes.
The model file names no subsystems; reactions are grouped by the subsystem or pathway that their identifiers have in BiGG, VMH, KEGG or MetaCyc, so a group may be only a fragment of its pathway.

1. (S)-3-Hydroxybutanoyl-CoA:NAD+ oxidoreductase, EC 1.1.1.211, 1.1.1.35
   NAD + (S)-3-Hydroxybutyryl-CoA ⇌ NADH + H+ + Acetoacetyl-CoA  (cytosol_0)
   Genes: ((fig|2848143.3.peg.2787 or fig|2848143.3.peg.4436) and unknown gene) or (fig|2848143.3.peg.2787 or fig|2848143.3.peg.4436)

2. Acetyl-CoA:acetyl-CoA C-acetyltransferase, EC 2.3.1.9
   2 Acetyl-CoA ⇌ CoA + Acetoacetyl-CoA  (cytosol_0)
   Genes: (fig|2848143.3.peg.4435 or fig|2848143.3.peg.2788) or (fig|2848143.3.peg.3903 or fig|2848143.3.peg.4553)

3. primary_alcohol:NAD+ oxidoreductase, EC 1.1.1.1, 1.1.1.71
   NAD + 1-Alcohol ⇌ NADH + H+ + RCHO  (cytosol_0)
   Genes: fig|2848143.3.peg.1665 or fig|2848143.3.peg.751 or fig|2848143.3.peg.573 or fig|2848143.3.peg.2265 or fig|2848143.3.peg.3118 or fig|2848143.3.peg.1356

4. (S)-3-Hydroxybutanoyl-CoA 3-epimerase, EC 5.1.2.3
   (S)-3-Hydroxybutyryl-CoA ⇌ (R)-3-Hydroxybutanoyl-CoA  (cytosol_0)
   Genes: (fig|2848143.3.peg.2787 or fig|2848143.3.peg.4436) or (fig|2848143.3.peg.4436 or fig|2848143.3.peg.2787)

5. (S)-3-Hydroxybutanoyl-CoA hydro-lyase, EC 4.2.1.-, 4.2.1.17, 4.2.1.55
   (S)-3-Hydroxybutyryl-CoA ⇌ H2O + Crotonyl-CoA  (cytosol_0)
   Genes: fig|2848143.3.peg.2787 or fig|2848143.3.peg.4436

Genes: fig|2848143.3.peg.2787, fig|2848143.3.peg.4436, fig|2848143.3.peg.4435, fig|2848143.3.peg.2788, fig|2848143.3.peg.3903, fig|2848143.3.peg.4553, fig|2848143.3.peg.1665, fig|2848143.3.peg.751, fig|2848143.3.peg.573, fig|2848143.3.peg.2265, fig|2848143.3.peg.3118, fig|2848143.3.peg.1356